Cardiolipin Biosynthesis CL(a-13:0/i-13:0/i-14:0/a-25:0)[rac] (PW588266)

Organism: Bos taurus
Category: Metabolic
Propagated by homology from PW387131

Description
Cardiolipin (CL) is an important component of the inner mitochondrial membrane where it constitutes about 20% of the total lipid composition. It is essential for the optimal function of numerous enzymes that are involved in mitochondrial energy metabolism (Wikipedia). Cardiolipin biosynthesis occurs mainly in the mitochondria, but there also exists an alternative synthesis route for CDP-diacylglycerol that takes place in the endoplasmic reticulum. This second route may supplement this pathway. All membrane-localized enzymes are coloured dark green in the image. First, dihydroxyacetone phosphate (or glycerone phosphate) from glycolysis is used by the cytosolic enzyme glycerol-3-phosphate dehydrogenase [NAD(+)] to synthesize sn-glycerol 3-phosphate. Second, the mitochondrial outer membrane enzyme glycerol-3-phosphate acyltransferase esterifies an acyl-group to the sn-1 position of sn-glycerol 3-phosphate to form 1-acyl-sn-glycerol 3-phosphate (lysophosphatidic acid or LPA). Third, the enzyme 1-acyl-sn-glycerol-3-phosphate acyltransferase converts LPA into phosphatidic acid (PA or 1,2-diacyl-sn-glycerol 3-phosphate) by esterifying an acyl-group to the sn-2 position of the glycerol backbone. PA is then transferred to the inner mitochondrial membrane to continue cardiolipin synthesis. Fourth, magnesium-dependent phosphatidate cytidylyltransferase catalyzes the conversion of PA into CDP-diacylglycerol. Fifth, CDP-diacylglycerol--glycerol-3-phosphate 3-phosphatidyltransferase synthesizes phosphatidylglycerophosphate (PGP). Sixth, phosphatidylglycerophosphatase and protein-tyrosine phosphatase dephosphorylates PGP to form phosphatidylglycerol (PG). Last, cardiolipin synthase catalyzes the synthesis of cardiolipin by transferring a phosphatidyl group from a second CDP-diacylglycerol to PG. It requires a divalent metal cation cofactor.

Reactions among these elements
1. Dihydroxyacetone phosphate + NADH => Glycerol 3-phosphate + NAD; catalyst: Glycerol-3-phosphate dehydrogenase [NAD(+)], cytoplasmic (GPD1)
2. Anteisotridecanoyl-CoA + Glycerol 3-phosphate => Coenzyme A + LysoPA(a-13:0/0:0); catalyst: Glycerol-3-phosphate acyltransferase
3. LysoPA(a-13:0/0:0) + Isotridecanoyl-CoA => PA(a-13:0/i-13:0) + Coenzyme A; catalyst: 1-Acyl-sn-glycerol-3-phosphate acyltransferase epsilon
4. Cytidine triphosphate + PA(a-13:0/i-13:0) => Pyrophosphate + CDP-DG(a-13:0/i-13:0); catalyst: Phosphatidate cytidylyltransferase 2
5. CDP-DG(a-13:0/i-13:0) + Glycerol 3-phosphate => PGP(a-13:0/i-13:0) + Cytidine monophosphate; catalyst: CDP-diacylglycerol--glycerol-3-phosphate 3-phosphatidyltransferase, mitochondrial

Proteins
Glycerol-3-phosphate dehydrogenase [NAD(+)], cytoplasmic (GPD1, Q5EA88); Glycerol-3-phosphate dehydrogenase [NAD(+)], cytoplasmic (GPD1, Q2HJE6); Phosphatidate cytidylyltransferase 2 (CDS2, A0JNC1); CDP-diacylglycerol--glycerol-3-phosphate 3-phosphatidyltransferase, mitochondrial (PGS1, Q2KJ28); Glycerol-3-phosphate acyltransferase; 1-Acyl-sn-glycerol-3-phosphate acyltransferase epsilon; Phosphatidylglycerophosphatase and protein-tyrosine phosphatase 1; Cardiolipin synthase

Genes in the diagram
GPAM, AGPAT4, PTPMT1, CRLS1

Metabolites
Anteisotridecanoyl-CoA; CDP-DG(a-13:0/i-13:0); CDP-DG(i-14:0/a-25:0); Coenzyme A; Cytidine monophosphate; Cytidine triphosphate; Dihydroxyacetone phosphate; Glycerol 3-phosphate; Hydrogen Ion; Isotridecanoyl-CoA; LysoPA(a-13:0/0:0); NAD; NADH; PA(a-13:0/i-13:0); PG(16:0/16:0); PGP(a-13:0/i-13:0); Phosphate; Pyrophosphate; Water